Exchange/demand reaction in Shigella flexneri K 315
Subsystem of AGORA2 Shigella flexneri K 315, a genome-scale metabolic model of Shigella flexneri K 315, version 2.01. It holds 525 reactions and 97 genes.

1. Demand for ATP, Cytosolic
   ATP + H2O => ADP + H+ + phosphate  (cytosol)
   MetaNetX MNXR892

2. DNA replication
   => DNA replication  (cytosol)
   Genes: unknown gene and BE26_RS00915 and unknown genes and BE26_RS17170 and BE26_RS21595 and BE26_RS06950 and unknown gene and BE26_RS19085 and unknown gene and BE26_RS17410 and BE26_RS21585 and unknown gene and BE26_RS02580 and BE26_RS20275 and BE26_RS14265 and BE26_RS05815 and unknown gene and BE26_RS21580 and BE26_RS20970 and BE26_RS17210 and unknown genes

3. Protein biosynthesis
   => Protein biosynthesis  (cytosol)
   Genes: BE26_RS23840 and BE26_RS02225 and BE26_RS23755 and BE26_RS21930 and BE26_RS15955 and BE26_RS24495 and unknown gene and BE26_RS23920 and BE26_RS04615 and BE26_RS00935 and BE26_RS23860 and (BE26_RS23910 or BE26_RS01375) and BE26_RS23895 and BE26_RS08565 and BE26_RS23925 and BE26_RS23515 and BE26_RS23885 and BE26_RS23760 and BE26_RS08560 and BE26_RS23880 and BE26_RS04335 and BE26_RS06200 and BE26_RS00840 and BE26_RS23865 and BE26_RS21935 and BE26_RS23855 and BE26_RS23935 and unknown gene and BE26_RS17700 and BE26_RS17405 and BE26_RS14810 and BE26_RS23800 and BE26_RS16270 and BE26_RS10650 and BE26_RS09645 and BE26_RS23875 and BE26_RS23850 and BE26_RS14215 and BE26_RS22805 and unknown gene and BE26_RS17945 and BE26_RS23900 and BE26_RS21575 and BE26_RS00105 and BE26_RS08550 and BE26_RS23970 and BE26_RS19945 and BE26_RS16165 and BE26_RS17685 and BE26_RS19935 and BE26_RS23815 and unknown gene and BE26_RS24510 and BE26_RS23890 and BE26_RS23915 and BE26_RS23830 and BE26_RS23845 and (BE26_RS20270 or BE26_RS01380) and BE26_RS15950 and BE26_RS23870 and BE26_RS24505 and BE26_RS24870 and BE26_RS23805 and BE26_RS00090 and unknown gene and BE26_RS08580 and BE26_RS05765 and BE26_RS23825 and BE26_RS08575 and BE26_RS23835 and BE26_RS02570 and BE26_RS23820 and BE26_RS22810 and BE26_RS23810 and BE26_RS19940 and BE26_RS16160 and BE26_RS16445

4. RNA transcription
   => RNA transcription  (cytosol)
   Genes: BE26_RS15010 and unknown gene and BE26_RS16250 and BE26_RS17690 and BE26_RS19925 and BE26_RS17350 and BE26_RS19930 and unknown gene and BE26_RS13780 and BE26_RS23930 and unknown genes and BE26_RS17415

Boundary reactions, cytosol, leaves the system: 4-Hydroxy-benzyl alcohol; 5-deoxyribose; 5-Methylthio-D-ribose; S-Adenosyl-4-methylthio-2-oxobutanoate; Hydroquinone; Sodium; Biotin; 5-Deoxyadenosine; [ThiS protein].

Boundary reactions, cytosol, both ways: 4,5-dihydroxy-2,3-pentanedione; Produced biomass; Sulfur; Thiocarboxy-[ThiS protein].

Boundary reactions, extracellular space, both ways: 1-hydroxy S-ibuprofen; 1-hydroxy S-ibuprofen-glucuronide; 1-OH-midazolam-glucuronide; 1-OH-midazolam; 2-Dehydro-3-deoxy-D-gluconate; 2-Demethylmenaquinone 8; 2-hydroxy-atorvastatin-acid / ortho-hydroxy-atorvastatin acid; 2-hydroxy-atorvastatin-acyl-glucuronide; 2-hydroxy-atorvastatin-lactone / ortho-hydroxy-atorvastatin lactone; 2-hydroxy-atorvastatin-lactone-glucuronide; 2-hydroxy-S-ibuprofen; 2-hydroxy S-ibuprofen-glucuronide; 2-Hydroxyphenylacetate; 2-Hydroxycarbamazepine; 2-Hydroxy Carbamazepine Glucuronide; 2-Hydroxymetronidazole; 2-Hydroxymetronidazole Glucuronide; (3,4-dihydroxyphenyl)acetate; L-dopa; 3-hydroxy S-ibuprofen; 3-hydroxy S-ibuprofen-glucuronide; 3-Hydroxyphenylacetate; 3-methoxy-acetaminophen; 3-Hydroxycarbamazepine; 3-Hydroxy Carbamazepine Glucuronide; 3-Hydroxydesloratadine; 3-Hydroxydesloratadine Glucuronide; 3-Hydroxy N-Desethylamiodarone (3-Hydroxy_MDEA) (M8); 3-Hydroxy N-Desethylamiodarone Glucuronide (3-Hydroxy_MDEA_Glc) (M15); 3-Hydroxymorphinan; 3-Hydroxymorphinan O-Glucuronide; 4-Aminobutanoate; 4-Dehydroxytempol; 4-Dehydroxytempol 1-O-Glucuronide; 4-OH-midazolam-glucuronide; 4-Hydroxydiclofenac; 4-Hydroxydiclofenac Glucuronide; 4-Hydroxybenzyl Ketoprofen; 4-Hydroxybenzyl Ketoprofen Glucuronide; 4-Hydroxy Levamisole (M1); 4-Hydroxy Levamisole Glucuronide; 4-Hydroxymethamphetamine; 4-Hydroxymethamphetamine Glucuronide; 4-Hydroxypropanolol; 4-Hydroxypropranolol Glucuronide; 4-Hydroxytriazolam; 4-Hydroxy Triazolam Glucuronide; 4-Hydroxyvoriconazole; 4-Hydroxyvoriconazole Glucuronide; 4-OH-midazolam; 5-Hydroxy-Sulfapyridine; 5-Hydroxy-Sulfapyridine-O-Glucuronide; 5-hydroxy-fluvastatin; 5-hydroxy-fluvastatin-glucuronide; 6-beta-OH-gliclazide; 6-beta-OH-gliclazide-glucuronide; 6-hydroxy-fluvastatin; 6-hydroxy-fluvastatin-glucuronide; 7-Aminoclonazepam; 7-beta-OH-gliclazide; 7-beta-OH-gliclazide-glucuronide; 7-hydroxy-Efavirenz; 7-hydroxy-Efavirenz Glucuronide; 8,14-Dihydroxyefavirenz; 8,14-Dihydroxyefavirenz Glucuronide; 8-hydroxy-Efavirenz; 8-hydroxy-Efavirenz Glucuronide; L-cysteate(1-); N-Hydroxylated Phenacetin; N-Hydroxylated Phenacetin Glucuronide; R-6-Hydroxywarfarin; R-6-Hydroxywarfarin Glucuronate; R-7-Hydroxywarfarin; R-7-Hydroxy Warfarin Glucuronate; R-8-Hydroxywarfarin; R-8-Hydroxywarfarin Glucuronate; S-4-Hydroxywarfarin; S-4-Hydroxywarfarin Glucuronate; S-6-Hydroxywarfarin; S-6-Hydroxywarfarin Glucuronate; Acetate; Acetyl 4-Aminobenzoylglycine; Acetyl 4-Aminobenzoylglycine Glucuronide; Acetaldehyde; N-acetyl-D-glucosamine; acetaminophen/ paracetamol; Acetaminophen Glucuronide; Acetaminophen glucuronide; N-acetylneuraminate; Adenine; Adenosine; Adenosylcobalamin; 2-Oxoglutarate; D-alanine; L-alanine; L-alanyl-L-aspartate; L-alanyl-L-glutamine; L-alanyl-L-glutamate; L-alanylglycine; L-alanyl-L-histidine; L-alanyl-L-leucine; L-alanyl-L-threonine; 4-Hydroxyalprazolam; 4-Hydroxyalprazolam Glucuronide; Alpha-Hydroxyalprazolam; Alpha-Hydroxyalprazolam Glucuronide; Desmethylalfentanil (AM14); Desmethylalfentanil Glucuronide (AM14 Glucuronide); AM1c (cyclosporine); AM1c-glucuronide (cyclosporine); N-(4-Hydroxyphenyl)Propanamide (AM5); N-(4-Hydroxyphenyl)Propanamide Glucuronide (AM5 Glucuronide); Desmethylnoralfentanil (AM6); Desmethylnoralfentanil Glucuronide (AM6 Glucuronide); Amiodarone; Carboxylamiodarone (M12); Carboxylamiodarone Glucuronide (M19); Amiodarone Glucuronide (M16); 4-Aminobenzoylglycine; 4-Aminobenzoylglycine Glucuronide; Oxidation Product Of M3 M6; Amantadine M6 Glucuronide; 7-Amino Nitrozepam; L-arabinose; Arbutin; L-arginine; arsenite; arsenate; L-aspartate; atorvastatin-acid; atorvastatin-acyl-glucuronide / G2; atorvastatin-ether-glucuronide -G1; atorvastatin-lactone; atorvastatin-lactone-ether-glucuronide / G3; (Bis-(P-Hydroxyphenyl)-Pyridyl-2-Methane; Bis-(P-Hydroxy-Phenyl)-Pyridyl-2-Methane Glucuronide; BILR 355; BILR M10; BILR M12; BILR M14; BILR M15; BILR M16; BILR M7; Bosentan; Bosentan Glucuronide; Biotin; butanesulfonate; benzoate; Benzoic Acid Glucuronide; Benzamide.

Boundary reactions, extracellular space, both ways: calcium(2+); S-carboxy ibuprofen; S-carboxy ibuprofen glucuronide; Cob(I)alamin; Cob(II)alamin; Carbamazepine; Carbamazepine Glucuronide; Cadmium; CD6168; CD6168 Glucuronide; L-cysteinylglycine; Chloramphenicol; Chloramphenicol 3-Glucuronide; Choline; Citrate; Chloride; Celecoxib; Carboxycelecoxib; Carboxycelecoxib Glucuronide; Celecoxib Glucuronide; Clopidogrel Carboxylic Acid; Clopidogrel Acyl-Beta-D-Glucuronide; Carbon dioxide; Co2+; cerivastatin-M1; cerivastatin-M23; Cu2+; cerivastatin-M1-glucuronide; cerivastatin-M23-glucuronide; L-cysteine; Cytidine; Clonazepam; Deaminated Amiodarone (M5); Deaminated Amiodarone Glucuronide (M14); 2-deoxyadenosine; Diclofenac; Diclofenac Acyl Glucuronide; Deoxycytidine; Di-N-Desethylamiodarone (DDEA); Di-N-Desethylamiodarone Glucuronide Conjugate (DDEA_Glc); Desmethylastemizole; Desmethylastemozole Glucuronide; Gemcitabine; 2,2-Difluorodeoxyuridine; Deoxyguanosine; Digoxin; Digoxin 16-Glucuronide; Deoxyinosine; Deleobuvir; Deleobuvir Glucuronide; Dimethyl sulfide; Dimethyl sulfoxide; 5-O-Desmethyl Donepezil; 6-O-Desmethyldonepezil; Donepezil Metabolite M11; Donepezil Metabolite M12; Donepezil Metabolite M13; Donepezil Metabolite M14; Donepezil Metabolite M9; Etravarine Dihydroxylated (M4, M5, M6); Etravarine Dihydroxylated Glucuronide; Dihydroxyvoriconazole; Dihydroxyvoriconazole Glucuronide; Dopamine; 2-deoxy-D-ribose; Deoxyuridine; Dextrorphan; Dextrorphan O-Glucuronide; Efavirenz; Efavirenz Glucuronide; Eltrombopag; Eltrombopag Glucuronide (M2); Eltrombopag M3 (Glucuronide Conjugate); Eltrombopag M4 (Glucuronide Conjugate); Estradiol c; 17beta-estradiol 3-glucosiduronic acid; Estriol c; 16-Glucuronide-estriol; Estrone cytosol; estrone 3-glucosiduronic acid; ethanesulfonate; Ethanol; Ezetimibe; Ezetimibe Glucuronide; Fe2+; Fe3+; Ferrichrome; Formate; D-Fructose; L-Fucose 1-phosphate; Fumarate; fluvastatin; fluvstatin-glucuronide; des-isopropyl-dihydro-fluvastatin-tetranor; des-isopropyl-dihydro-fluvastatin-tetranor-glucuronide; D-Glucose 6-phosphate; D-Galactose; D-Galactarate; D-Galactonate; galactitol; D-Galacturonate; D-Glucosamine; glycolaldehyde; glucuronide-conjugate of 3-methoxy-acetaminophen; D-glucose; D-gluconate; D-glucarate(2-); D-glucuronate; L-glutamine; Galantamine; Galantamine Glucuronide; L-glutamate; Glycine; Glycyl-L-asparagine; Glycyl-L-aspartate; glycine betaine; Glycerol; Glycerol 3-phosphate; Gly-Cys; Glycyl-L-glutamine; Glycyl-L-glutamate; Glycylleucine; Glycyl-L-methionine; Glycylphenylalanine; Glycylproline; Glycyl-L-tyrosine; Gemfibrozil; Gemfibrozil 1-O-Beta-Glucuronide; Gemfibrozil M1 (4-Ring Hydroxylated Metabolite); Gemfibrozil M2 (Benzyl Alcohol Metabolite); Gemfibrozil M3 (Benzoic Acid Metabolite); M3 Glucuronide; M2 Glucuronide; M1 Glucuronide; Guanosine; glucuronide-thiomethyl-acetaminophen conjugate; proton; Water; Hexadecanoate (n-C16:0); hexanesulfonate; Hg2+; L-histidine; Hesperetin; Hesperetin 3,7-Diglucuronide; Hesperetin 3-O-Glucuronide (Aglycone Of Hesperidin); Hesperetin 3-O-Sulfate; Hesperetin 3-O-Glucuronide 7-Sulfate; Hesperetin 7-O-Glucuronide (Aglycone Of Hesperidin); Hesperetin 7-O-Sulfate; Hesperetin 7-O-Glucuronide 3-Sulfate.

Boundary reactions, extracellular space, both ways: Hypoxanthine; ibuprofen-S; ibuprofen acyl glucuronide; L-isoleucine; Indomethacin; Indomethacin Glucuronide; Inosine; Indinavir; Indanyl Glucuronide M1; Isethionic acid; Isosorbide 5-Mononitrate; Isosorbide 5-Mononitrate 2-Beta-D-Glucuronide; potassium; Ketoprofen (2-(3-Benzoylphenyl)Propionic Acid); Ketoprofen Glucuronide; D-lactate; L-lactate; L-leucine; Losartan-E3174/ losartan-M6; Losartan; Losartan-N1-glucuronide; Losartan-M4 (glucuronide derivative); Losartan-N2-glucuronide / Losartan-M7; L-lysine; L-malate; Maltose; D-Mannose; D-Mannose 6-phosphate; Midazolam; Midazolam Glucuronide; Midazolam-Glucuronide; Melibiose; methanol; D-Methionine; L-methionine; L-methionyl-L-alanine; L-methionine-R-sulfoxide; L-Methionine Sulfoxide; magnesium; Misonidazole; Misonidazole Glucuronide; Mn2+; D-Mannitol; 3-(n-Morpholino)Propanesulfonic Acid; Menaquinone 8; Morphine; Morphine 3-Glucuronide; Morphine 6-Glucuronide; methanesulfonate; Metronidazole; Metronidazole Beta-D-Glucuronide; Sodium; Nitrosochloramphenicol; Ammonium; NMN; Nitrite; Nitrate; Nisoldipine (M5); Nisoldipine (M5) Glucuronide; Norverapamil; Norverapamil Glucuronide; Nitrazepam, Benzalin, Neozepam; O2; octadecanoate (n-C18:0); O-Desmethylepigalantamine; O-Desmethylepigalantamine Glucuronide; O-Desmethylgalantamine; O-Desmethylgalantamine Glucuronide; Etravarine Monohydroxylated (M1, M2, M3); Etravarine Monohydroxylated Glucuronide (M7); P-Hydroxyphenobarbital; Phenobarbital O-Glucuronide; Ornithine; Lead; p-Cresol; L-phenylalanine; Protoheme; p-hydroxyphenylpropionic acid; 3-(3-Hydroxyphenyl)Propionate Glucuronide; Phenacetin Glucuronide; hydrogenphosphate; Pimelate; (R)-Pantothenate; Diphosphate; Phenylpropanoate; L-proline; Probenecid; Probenecid Acyl Beta-D-Glucuronide; Prontosil; Prontosil Glucuronide; Propranolol; Propranolol Glucuronide; Paroxetine Mi; Paroxetine Mii; Paroxetine Mii Glucuronide; Paroxetine Mi Glucuronide; Putrescine; pitavastatin; pitavastatin-glucuronide; pravastatin; pravastatin glucuronide; Ubiquinone-8; R406; Lactam N-Glucuronide Of R406; R529; Glucuronide R529; R788 (Fostamatinib); Regorafenib; regorafenib-N-ß-glucuronide; Repaglinide; Repaglinide Acyl-Beta-D-Glucuronide; D-ribose; SKF 104557 (N-Despropyl Ropinirole); SKF 104557 Carbamyl Glucuronide; SKF 96990; SKF 96990 Glucuronide; Hydroxy Ropinirole; SKF 89124 Glucuronide; rosuvastatin; rosuvastatin-glucuronide; Salicin; Sb-611855 (Intermediate Of M3); Sb_Y (Intermediate Of M4); D-glucitol; SCH 488128; SCH 57871; SCH 57871 Glucuronide; selenate; selenite; D-serine; L-serine; Nw 1689 (N-Dealkylated Safinamide); Nw 1689 Acyl Glucuronide; Sulfathiazole; Sulfathiazole Glucuronide; Siroheme; simvastatin-acyl-glucuronide; 2-Sulfamoylacetylphenol; 2-Sulfamoylacetylphenol Glucuronide; simvastatin dihydroxy acid form; SN-38; SN38 glucuronide; sulfate; Spermidine; Sulfinpyrazone; Sulfinpyrazone Glucuronide; Sulfinpyrazone Sulfone; Sulfinpyrazone Sulfone Glucuronide; Sitagliptin; Sitagliptin M3 (Ether Glucuronide Conjugate Of A Hydroxylated Derivative).

Boundary reactions, extracellular space, both ways: Sitagliptin M4 (N-Carbomyl Glucuronide Conjugate); Succinate; Sucrose; sulfoacetate; N-(2-Methyl-3-Chlorophenyl)-Anthranilic Acid; Taurine; Troglitazone; Troglitazone Glucuronide; Thiamin; L-threonine; thiomethyl-sulphoxide-conjugate-acetaminophen; Thymidine; Tolfenamic Acid; Tolfenamic Acid 1A; Tolfenamic Acid 1B; Tolfenamic Acid 1X; Tolfenamic Acid 2; Tolfenamic Acid 2A; Tolfenamic Acid 3; Tolfenamic Acid 4; N-(2-Hydroxymethyl-3-Chlorophenyl)-Anthranilic Acid; N-(2-Hydroxymethyl-3-Chloro-4-Hydroxyphenyl)-Anthranilic Acid; N-(2-Formyl-3-Chlorophenyl) Anthranilic Acid; N-(2-Methyl-3- Chloro-4-Hydroxyphenyl)-Anthranilic Acid; Tolfenamic Acid M4A; N-(2-Methyl-3-Chloro-5-Hydroxyphenyl)-Anthranilic Acid; Tolfenamic Acid M5A; Tolfenamic Acid M5B; N-(2-Carboxy-3-Chlorophenyl)-Anthranilic Acid; N-(2-Methyl-3-Chloro-4-Metoxyphenyl)-Anthranilic Acid; Telmisartan; Telmisartan Glucuronide; trimethylamine; thiomethyl-conjugate-acetaminophen; Trimethylamine N-oxide; Tolcapone; Tolcapone N-Acetyl Amino Metabolite; Tolcapone N-Acetyl Amino Glucuronide; Tolcapone Amine Derivative; Tolcapone Amine Glucuronide; Tolcapone 3-Beta-D-Glucuronide; Tempol 1-O-Glucuronide And 4-O-Glucoside; Tempol 4-O-Glucoside; Tempol 4-O-Glucuronide; Tempol Hydroxylamine; Trehalose; L-tryptophan; thiomethyl-sulphoxide-acetaminophen-glucuronide; thiosulfate(2-); tetradecanoate (n-C14:0); L-tyrosine; uracil; Urea; Uridine; L-valine; Xanthine; aldehydo-D-xylose; Zinc.

Genes: BE26_RS00915, BE26_RS17170, BE26_RS21595, BE26_RS06950, BE26_RS19085, BE26_RS17410, BE26_RS21585, BE26_RS02580, BE26_RS20275, BE26_RS14265, BE26_RS05815, BE26_RS21580, BE26_RS20970, BE26_RS17210, BE26_RS23840, BE26_RS02225, BE26_RS23755, BE26_RS21930, BE26_RS15955, BE26_RS24495, BE26_RS23920, BE26_RS04615, BE26_RS00935, BE26_RS23860, BE26_RS23910, BE26_RS01375, BE26_RS23895, BE26_RS08565, BE26_RS23925, BE26_RS23515, BE26_RS23885, BE26_RS23760, BE26_RS08560, BE26_RS23880, BE26_RS04335, BE26_RS06200, BE26_RS00840, BE26_RS23865, BE26_RS21935, BE26_RS23855, BE26_RS23935, BE26_RS17700, BE26_RS17405, BE26_RS14810, BE26_RS23800, BE26_RS16270, BE26_RS10650, BE26_RS09645, BE26_RS23875, BE26_RS23850, BE26_RS14215, BE26_RS22805, BE26_RS17945, BE26_RS23900, BE26_RS21575, BE26_RS00105, BE26_RS08550, BE26_RS23970, BE26_RS19945, BE26_RS16165, BE26_RS17685, BE26_RS19935, BE26_RS23815, BE26_RS24510, BE26_RS23890, BE26_RS23915, BE26_RS23830, BE26_RS23845, BE26_RS20270, BE26_RS01380, BE26_RS15950, BE26_RS23870, BE26_RS24505, BE26_RS24870, BE26_RS23805, BE26_RS00090, BE26_RS08580, BE26_RS05765, BE26_RS23825, BE26_RS08575, BE26_RS23835, BE26_RS02570, BE26_RS23820, BE26_RS22810, BE26_RS23810, BE26_RS19940, BE26_RS16160, BE26_RS16445, BE26_RS15010, BE26_RS16250, BE26_RS17690, BE26_RS19925, BE26_RS17350, BE26_RS19930, BE26_RS13780, BE26_RS23930, BE26_RS17415